filtered-Reactions.tbl (DriesClose/Validation-PaRMMoSaHN): S-methyl-5-thio-alpha-D-ribose 1-phosphate degradation II
Organism: an organism or community that the file does not name
3 reactions and 4 genes.

reaction | equation | compartment | EC | gene rule | PMID
rxn00453_c0: O-acetyl-L-homoserine:methanethiol 3-amino-3-carboxypropyltransferase | MTTL + O-Acetyl-L-homoserine → H+ + L-Methionine + Acetate | cytosol | 2.5.1.49 | KDHFCO_00490 or KDHFCO_09215 | -
rxn00952_c0: O-acetyl-L-homoserine:hydrogen sulfide S-(3-amino-3-carboxypropyl)transferase | O-Acetyl-L-homoserine + H2S → Acetate + Homocysteine | cytosol | 2.5.1.49 | KDHFCO_00490 or KDHFCO_09215 | -
rxn05733_c0: O3-acetyl-L-serine:thiosulfate 2-amino-2-carboxyethyltransferase (reducing, L-cysteine-forming) | O-Acetyl-L-serine + H2S2O3 + trdrd → H+ + Acetate + L-Cysteine + Sulfite + trdox | cytosol | 2.5.1.49 | KDHFCO_00490 or KDHFCO_02640 or KDHFCO_09210 or KDHFCO_09215 | -

Genes: KDHFCO_00490, KDHFCO_09215, KDHFCO_02640, KDHFCO_09210